One subsystem of AGORA2 Acinetobacter baumannii 3990, a genome-scale metabolic model of Acinetobacter baumannii 3990, version 2.01: 25 reactions and 37 genes.

1. alcohol dehydrogenase (ethanol), EC 1.1.1.1, 1.1.1.71
   Ethanol + NAD+ <=> Acetaldehyde + H+ + NADH  (cytosol)
   Genes: AB3990_RS0112880 or AB3990_RS0116420 or AB3990_RS0112655 or AB3990_RS0111795 or AB3990_RS0115905 or AB3990_RS0102985

2. Aldehyde Dehydrogenase (Acetaldehyde, NAD), EC 1.2.1.3, 1.2.1.5
   Acetaldehyde + H2O + NAD+ => Acetate + 2 H+ + NADH  (cytosol)
   Genes: AB3990_RS0111550 or AB3990_RS0104455 or AB3990_RS0112215 or AB3990_RS0119175 or AB3990_RS0116630 or AB3990_RS0106200 or AB3990_RS0112865 or AB3990_RS0109910

3. Acetyl Coenzyme A Synthetase, EC 6.2.1.1
   Acetate + ATP + CoA => Acetyl-CoA + AMP + Diphosphate  (cytosol)
   Genes: AB3990_RS0108485

4. pyruvate dehydrogenase (dihydrolipoamide) reversible, EC 2.3.1.12
   S-Acetyldihydrolipoamide + CoA <=> Acetyl-CoA + dihydrolipoamide  (cytosol)
   Genes: AB3990_RS0108395 or AB3990_RS0102300

5. pyruvate dehydrogenase (dihydrolipoamide dehydrogenase), EC 1.8.1.4
   dihydrolipoamide + NAD+ => H+ + lipoamide + NADH  (cytosol)
   Genes: AB3990_RS0107720 or AB3990_RS0112740 or AB3990_RS0102305

6. Thiamin diphosphate carboxylase
   Acetaldehyde + Thiamine diphosphate <=> Hydroxy ethyl Thiamin diphosphate  (cytosol)
   Genes: AB3990_RS0109920

7. aldehyde dehydrogenase D glyceraldehyde NAD
   D-Glyceraldehyde + H2O + NAD+ => D-glycerate + 2 H+ + NADH  (cytosol)
   Genes: AB3990_RS0111550 or AB3990_RS0104455 or AB3990_RS0119175 or AB3990_RS0112215 or AB3990_RS0116630 or AB3990_RS0106200 or AB3990_RS0112865 or AB3990_RS0109910

8. Enolase, EC 4.2.1.11
   D-Glycerate 2-phosphate <=> H2O + Phosphoenolpyruvate  (cytosol)
   Genes: 886888.3.242_3.peg

9. Pyruvate Kinase, EC 2.7.1.40
   ADP + H+ + Phosphoenolpyruvate => ATP + Pyruvate  (cytosol)

10. L-Lactate Dehydrogenase, EC 1.1.1.27
   L-lactate + NAD+ <=> H+ + NADH + Pyruvate  (cytosol)
   Genes: AB3990_RS0104520

11. phosphoenolpyruvate synthase, EC 2.7.9.2
   ATP + H2O + Pyruvate => AMP + 2 H+ + Phosphoenolpyruvate + phosphate  (cytosol)
   Genes: AB3990_RS0104145

12. fructose-1-phosphate kinase, EC 2.7.1.56
   ATP + D-Fructose 1-phosphate => ADP + D-Fructose 1,6-bisphosphate + H+  (cytosol)
   Genes: unknown gene and AB3990_RS0110875

13. Fructose-Bisphosphate Aldolase, EC 4.1.2.13
   D-Fructose 1,6-bisphosphate <=> Dihydroxyacetone phosphate + Glyceraldehyde 3-phosphate  (cytosol)
   Genes: 886888.3.315_5.peg

14. Triose-Phosphate Isomerase, EC 5.3.1.1
   Dihydroxyacetone phosphate <=> Glyceraldehyde 3-phosphate  (cytosol)
   Genes: 886888.3.3359_45.peg

15. Glyceraldehyde-3-Phosphate Dehydrogenase, EC 1.2.1.12, 1.2.1.59
   Glyceraldehyde 3-phosphate + NAD+ + phosphate <=> 3-Phospho-D-glyceroyl phosphate + H+ + NADH  (cytosol)
   Genes: 886888.3.129_13.peg or 886888.3.3576_11.peg

16. D-Glyceraldehyde-3-phosphate:NADP+ oxidoreductase(phosphorylating), EC 1.2.1.13, 1.2.1.59
   Glyceraldehyde 3-phosphate + NADP+ + phosphate <=> 3-Phospho-D-glyceroyl phosphate + H+ + NADPH  (cytosol)
   Genes: 886888.3.129_13.peg or 886888.3.650_15.peg

17. Phosphoglycerate Kinase, EC 2.7.2.3
   3-Phospho-D-glycerate + ATP <=> 3-Phospho-D-glyceroyl phosphate + ADP  (cytosol)
   Genes: 886888.3.313_30.peg

18. Fructose-Bisphosphatase, EC 3.1.3.11
   D-Fructose 1,6-bisphosphate + H2O => D-Fructose 6-phosphate + phosphate  (cytosol)
   Genes: 886888.3.711_8.peg

19. beta-D-Glucose 6-phosphate ketol-isomerase, EC 5.3.1.9
   beta-D-glucose 6-phosphate <=> D-Fructose 6-phosphate  (cytosol)
   Genes: AB3990_RS0104545

20. Glucose-6-Phosphate Isomerase, EC 5.3.1.9
   D-Glucose 6-phosphate <=> D-Fructose 6-phosphate  (cytosol)
   Genes: 886888.3.907_27.peg

21. Phosphoenolpyruvate Carboxykinase (GTP), EC 4.1.1.32
   GTP + Oxaloacetate => CO2 + GDP + Phosphoenolpyruvate  (cytosol)
   Genes: 886888.3.3526_21.peg

22. Phosphofructokinase, EC 2.7.1.11
   ATP + D-Tagatose 6-phosphate => ADP + H+ + D-Tagatose 1,6-biphosphate  (cytosol)
   Genes: unknown gene and AB3990_RS0110875

23. Phosphoglycerate Mutase, EC 5.4.2.1, 5.4.2.11, 5.4.2.12
   D-Glycerate 2-phosphate <=> 3-Phospho-D-glycerate  (cytosol)
   Genes: 886888.3.2997_34.peg

24. Phosphoglucomutase, EC 5.4.2.2, 5.4.2.5, 5.4.2.8
   D-Glucose 1-phosphate <=> D-Glucose 6-phosphate  (cytosol)
   Genes: AB3990_RS0100895

25. alpha-D-Glucose 6-phosphate ketol-isomerase, EC 5.3.1.9
   D-Glucose 6-phosphate <=> beta-D-glucose 6-phosphate  (cytosol)
   Genes: AB3990_RS0104545

Subsystem: Glycolysis/gluconeogenesis